Tricarboxylic acid cycle and glyoxylate/dicarboxylate metabolism in Homo sapiens
Subsystem of ecModel (SysBioChalmers/EnzymeConstrained_humanModels), a genome-scale metabolic model of Homo sapiens. It holds 140 reactions and 40 genes.

1. HMR_8774
   H+ + hydroxypyruvate => CO2 + glycolaldehyde  (cytosol)

2. (arm)
   glycolaldehyde + H2O + NAD+ => pmet_HMR_8775  (cytosol)
   Genes: ALDH3B1 or ALDH3A2 or ALDH9A1 or ALDH7A1 or ALDH1A3

3. (No1)
   6.132e-06 prot_P43353 [extracellular] + pmet_HMR_8775 [cytosol] => glycolate [cytosol] + 2 H+ [cytosol] + NADH [cytosol]
   Genes: ALDH3B1

4. (No2)
   7.9365e-05 prot_P51648 [extracellular] + pmet_HMR_8775 [cytosol] => glycolate [cytosol] + 2 H+ [cytosol] + NADH [cytosol]
   Genes: ALDH3A2

5. (No3)
   7.9365e-05 prot_P49189 [extracellular] + pmet_HMR_8775 [cytosol] => glycolate [cytosol] + 2 H+ [cytosol] + NADH [cytosol]
   Genes: ALDH9A1

6. (No4)
   7.9365e-05 prot_P49419 [extracellular] + pmet_HMR_8775 [cytosol] => glycolate [cytosol] + 2 H+ [cytosol] + NADH [cytosol]
   Genes: ALDH7A1

7. (No5)
   6.132e-06 prot_P47895 [extracellular] + pmet_HMR_8775 [cytosol] => glycolate [cytosol] + 2 H+ [cytosol] + NADH [cytosol]
   Genes: ALDH1A3

8. (reversible) (No1)
   DHAP [cytosol] + glycolaldehyde [cytosol] + 4.6529e-06 prot_P04075 [extracellular] => D-xylulose-1-phosphate [cytosol]
   Genes: ALDOA

9. (No1)
   D-xylulose-1-phosphate [cytosol] + 4.6529e-06 prot_P04075 [extracellular] => DHAP [cytosol] + glycolaldehyde [cytosol]
   Genes: ALDOA

10. HMR_8777
   H+ + hydroxypyruvate => CO2 + glycolaldehyde  (mitochondria)

11. (arm)
   glycolaldehyde + H2O + NAD+ => pmet_HMR_8778  (mitochondria)
   Genes: ALDH3A2 or ALDH2 or ALDH1B1 or ALDH9A1 or ALDH7A1

12. (No1)
   7.9365e-05 prot_P51648 [extracellular] + pmet_HMR_8778 [mitochondria] => glycolate [mitochondria] + 2 H+ [mitochondria] + NADH [mitochondria]
   Genes: ALDH3A2

13. (No2)
   7.9365e-05 prot_P05091 [extracellular] + pmet_HMR_8778 [mitochondria] => glycolate [mitochondria] + 2 H+ [mitochondria] + NADH [mitochondria]
   Genes: ALDH2

14. (No3)
   7.9365e-05 prot_P30837 [extracellular] + pmet_HMR_8778 [mitochondria] => glycolate [mitochondria] + 2 H+ [mitochondria] + NADH [mitochondria]
   Genes: ALDH1B1

15. (No4)
   7.9365e-05 prot_P49189 [extracellular] + pmet_HMR_8778 [mitochondria] => glycolate [mitochondria] + 2 H+ [mitochondria] + NADH [mitochondria]
   Genes: ALDH9A1

16. (No5)
   7.9365e-05 prot_P49419 [extracellular] + pmet_HMR_8778 [mitochondria] => glycolate [mitochondria] + 2 H+ [mitochondria] + NADH [mitochondria]
   Genes: ALDH7A1

17. (No1)
   H+ [cytosol] + hydroxypyruvate [cytosol] + NADPH [cytosol] + 4.2735e-06 prot_Q9UBQ7 [extracellular] => glycerate [cytosol] + NADP+ [cytosol]
   Genes: GRHPR

18. (No1)
   glyoxalate [mitochondria] + H+ [mitochondria] + NADPH [mitochondria] + 3.3029e-06 prot_Q9UBQ7 [extracellular] => glycolate [mitochondria] + NADP+ [mitochondria]
   Genes: GRHPR

19. (arm)
   glyoxalate + H2O + NAD+ => pmet_HMR_8780  (cytosol)
   Genes: LDHB or UEVLD or LDHD

20. (No1)
   4.6296e-06 prot_P07195 [extracellular] + pmet_HMR_8780 [cytosol] => 2 H+ [cytosol] + NADH [cytosol] + oxalate [cytosol]
   Genes: LDHB

21. (No2)
   4.6296e-06 prot_Q8IX04 [extracellular] + pmet_HMR_8780 [cytosol] => 2 H+ [cytosol] + NADH [cytosol] + oxalate [cytosol]
   Genes: UEVLD

22. (No3)
   1.8519e-07 prot_Q86WU2 [extracellular] + pmet_HMR_8780 [cytosol] => 2 H+ [cytosol] + NADH [cytosol] + oxalate [cytosol]
   Genes: LDHD

23. (No1)
   H+ [cytosol] + hydroxypyruvate [cytosol] + NADH [cytosol] + 4.2735e-06 prot_Q9UBQ7 [extracellular] => glycerate [cytosol] + NAD+ [cytosol]
   Genes: GRHPR

24. Hydroxypyruvate Reductase (NADH) (arm)
   3 H+ + 2 hydroxypyruvate + NADH => pmet_HPYRR2x  (cytosol)
   Genes: (LDHB and LDHA) or LDHB or LDHA or LDHD

25. Hydroxypyruvate Reductase (NADH) (No1)
   1.0415e-06 prot_P07195 [extracellular] + 1.0415e-06 prot_P00338 [extracellular] + pmet_HPYRR2x [cytosol] => NAD+ [cytosol] + 2 (S)-Glycerate [cytosol]
   Genes: LDHB and LDHA

26. Hydroxypyruvate Reductase (NADH) (No2)
   1.0415e-06 prot_P07195 [extracellular] + pmet_HPYRR2x [cytosol] => NAD+ [cytosol] + 2 (S)-Glycerate [cytosol]
   Genes: LDHB

27. Hydroxypyruvate Reductase (NADH) (No3)
   1.0415e-06 prot_P00338 [extracellular] + pmet_HPYRR2x [cytosol] => NAD+ [cytosol] + 2 (S)-Glycerate [cytosol]
   Genes: LDHA

28. Hydroxypyruvate Reductase (NADH) (No4)
   1.8519e-07 prot_Q86WU2 [extracellular] + pmet_HPYRR2x [cytosol] => NAD+ [cytosol] + 2 (S)-Glycerate [cytosol]
   Genes: LDHD

29. (arm)
   isocitrate + NADP+ => pmet_HMR_0710  (cytosol)
   Genes: IDH1 or IDH2

30. (No1)
   pmet_HMR_0710 [cytosol] + 4.7646e-06 prot_O75874 [extracellular] => AKG [cytosol] + CO2 [cytosol] + NADPH [cytosol]
   Genes: IDH1

31. (No2)
   pmet_HMR_0710 [cytosol] + 4.7646e-06 prot_P48735 [extracellular] => AKG [cytosol] + CO2 [cytosol] + NADPH [cytosol]
   Genes: IDH2

32. (No1)
   acetoacetate [mitochondria] + succinyl-CoA [mitochondria] + 2.8258e-06 prot_P55809 [extracellular] => acetoacetyl-CoA [mitochondria] + succinate [mitochondria]
   Genes: OXCT1

33. (arm)
   CoA + GTP + succinate => pmet_HMR_4147  (mitochondria)
   Genes: (SUCLG1 and SUCLG2) or (SUCLA2 and SUCLG1)

34. (No1)
   1.6947e-05 prot_P53597 [extracellular] + 1.6947e-05 prot_Q96I99 [extracellular] + pmet_HMR_4147 [mitochondria] => GDP [mitochondria] + Pi [mitochondria] + succinyl-CoA [mitochondria]
   Genes: SUCLG1 and SUCLG2

35. (arm)
   ADP + Pi + succinyl-CoA => pmet_HMR_4152  (mitochondria)
   Genes: (SUCLG1 and SUCLG2) or (SUCLA2 and SUCLG1)

36. (No1)
   1.6947e-05 prot_P53597 [extracellular] + 1.6947e-05 prot_Q96I99 [extracellular] + pmet_HMR_4152 [mitochondria] => ATP [mitochondria] + CoA [mitochondria] + succinate [mitochondria]
   Genes: SUCLG1 and SUCLG2

37. (reversible) (arm)
   ATP + CoA + succinate => pmet_HMR_4152_REV  (mitochondria)
   Genes: (SUCLG1 and SUCLG2) or (SUCLA2 and SUCLG1)

38. (reversible) (No1)
   1.6947e-05 prot_P53597 [extracellular] + 1.6947e-05 prot_Q96I99 [extracellular] + pmet_HMR_4152_REV [mitochondria] => ADP [mitochondria] + Pi [mitochondria] + succinyl-CoA [mitochondria]
   Genes: SUCLG1 and SUCLG2

39. (reversible) (arm)
   GDP + Pi + succinyl-CoA => pmet_HMR_4147_REV  (mitochondria)
   Genes: (SUCLG1 and SUCLG2) or (SUCLA2 and SUCLG1)

40. (reversible) (No1)
   1.6947e-05 prot_P53597 [extracellular] + 1.6947e-05 prot_Q96I99 [extracellular] + pmet_HMR_4147_REV [mitochondria] => CoA [mitochondria] + GTP [mitochondria] + succinate [mitochondria]
   Genes: SUCLG1 and SUCLG2

41. (reversible) (No1)
   succinate [mitochondria] + ubiquinone [mitochondria] + 1.6633e-06 prot_O14521 [extracellular] + 1.6633e-06 prot_P21912 [extracellular] + 1.6633e-06 prot_P31040 [extracellular] + 1.6633e-06 prot_Q99643 [extracellular] => fumarate [mitochondria] + ubiquinol [mitochondria]
   Genes: SDHA and SDHB and SDHC and SDHD

42. (No1)
   fumarate [mitochondria] + H2O [mitochondria] + 1.3603e-06 prot_P07954 [extracellular] => malate [mitochondria]
   Genes: FH

43. (reversible) (No1)
   malate [mitochondria] + NAD+ [mitochondria] + 1.1111e-06 prot_P40926 [extracellular] => H+ [mitochondria] + NADH [mitochondria] + OAA [mitochondria]
   Genes: MDH2

44. (No1)
   H+ [mitochondria] + NADH [mitochondria] + OAA [mitochondria] + 3.5251e-08 prot_P40926 [extracellular] => malate [mitochondria] + NAD+ [mitochondria]
   Genes: MDH2

45. (reversible) (No1)
   malate [mitochondria] + 5.144e-07 prot_P07954 [extracellular] => fumarate [mitochondria] + H2O [mitochondria]
   Genes: FH

46. (No1)
   fumarate [mitochondria] + ubiquinol [mitochondria] + 3.4897e-06 prot_O14521 [extracellular] + 3.4897e-06 prot_P21912 [extracellular] + 3.4897e-06 prot_P31040 [extracellular] + 3.4897e-06 prot_Q99643 [extracellular] => succinate [mitochondria] + ubiquinone [mitochondria]
   Genes: SDHA and SDHB and SDHC and SDHD

47. (reversible) (No1)
   FAD [mitochondria] + succinate [mitochondria] + 1.6633e-06 prot_O14521 [extracellular] + 1.6633e-06 prot_P21912 [extracellular] + 1.6633e-06 prot_P31040 [extracellular] + 1.6633e-06 prot_Q99643 [extracellular] => FADH2 [mitochondria] + fumarate [mitochondria]
   Genes: SDHA and SDHB and SDHC and SDHD

48. (No1)
   FADH2 [mitochondria] + fumarate [mitochondria] + 3.4897e-06 prot_O14521 [extracellular] + 3.4897e-06 prot_P21912 [extracellular] + 3.4897e-06 prot_P31040 [extracellular] + 3.4897e-06 prot_Q99643 [extracellular] => FAD [mitochondria] + succinate [mitochondria]
   Genes: SDHA and SDHB and SDHC and SDHD

49. (reversible) (No1)
   acetyl-CoA [mitochondria] + H2O [mitochondria] + OAA [mitochondria] + 1.6633e-06 prot_O75390 [extracellular] => citrate [mitochondria] + CoA [mitochondria] + H+ [mitochondria]
   Genes: CS

50. (No1)
   citrate [mitochondria] + CoA [mitochondria] + H+ [mitochondria] + 1.6633e-06 prot_O75390 [extracellular] => acetyl-CoA [mitochondria] + H2O [mitochondria] + OAA [mitochondria]
   Genes: CS

51. (arm)
   citrate => pmet_HMR_4456  (mitochondria)
   Genes: ACO2 or ACO1

52. (No1)
   pmet_HMR_4456 [mitochondria] + 5.2411e-05 prot_Q99798 [extracellular] => isocitrate [mitochondria]
   Genes: ACO2

53. (arm)
   isocitrate + NAD+ => pmet_HMR_3957  (mitochondria)
   Genes: IDH3G or IDH3B or IDH3A

54. (No1)
   pmet_HMR_3957 [mitochondria] + 9.2593e-06 prot_P51553 [extracellular] => AKG [mitochondria] + CO2 [mitochondria] + NADH [mitochondria]
   Genes: IDH3G

55. (arm)
   AKG + H+ + thiamin-PP => pmet_HMR_4209  (mitochondria)
   Genes: OGDH or DHTKD1 or OGDHL

56. (No1)
   0.00020281 prot_Q02218 [extracellular] + pmet_HMR_4209 [mitochondria] => 3-carboxy-1-hydroxypropyl-ThPP [mitochondria] + CO2 [mitochondria]
   Genes: OGDH

57. (arm)
   3-carboxy-1-hydroxypropyl-ThPP + lipoamide => pmet_HMR_6413  (mitochondria)
   Genes: OGDH or DHTKD1 or OGDHL

58. (No1)
   0.00020281 prot_Q02218 [extracellular] + pmet_HMR_6413 [mitochondria] => S-succinyldihydrolipoamide [mitochondria] + thiamin-PP [mitochondria]
   Genes: OGDH

59. (No1)
   CoA [mitochondria] + S-succinyldihydrolipoamide [mitochondria] + 9.4162e-06 prot_P36957 [extracellular] => dihydrolipoamide [mitochondria] + succinyl-CoA [mitochondria]
   Genes: DLST

60. (reversible) (No1)
   dihydrolipoamide [mitochondria] + succinyl-CoA [mitochondria] + 0.00042215 prot_P36957 [extracellular] => CoA [mitochondria] + S-succinyldihydrolipoamide [mitochondria]
   Genes: DLST

61. (No2)
   0.00020281 prot_Q96HY7 [extracellular] + pmet_HMR_6413 [mitochondria] => S-succinyldihydrolipoamide [mitochondria] + thiamin-PP [mitochondria]
   Genes: DHTKD1

62. (No3)
   3.9739e-06 prot_Q9ULD0 [extracellular] + pmet_HMR_6413 [mitochondria] => S-succinyldihydrolipoamide [mitochondria] + thiamin-PP [mitochondria]
   Genes: OGDHL

63. (No2)
   0.00020281 prot_Q96HY7 [extracellular] + pmet_HMR_4209 [mitochondria] => 3-carboxy-1-hydroxypropyl-ThPP [mitochondria] + CO2 [mitochondria]
   Genes: DHTKD1

64. (No3)
   3.9739e-06 prot_Q9ULD0 [extracellular] + pmet_HMR_4209 [mitochondria] => 3-carboxy-1-hydroxypropyl-ThPP [mitochondria] + CO2 [mitochondria]
   Genes: OGDHL

65. (No1)
   AKG [mitochondria] + CoA [mitochondria] + NAD+ [mitochondria] + 4.8393e-07 prot_P09622 [extracellular] + 4.8393e-07 prot_P36957 [extracellular] + 4.8393e-07 prot_Q02218 [extracellular] => CO2 [mitochondria] + NADH [mitochondria] + succinyl-CoA [mitochondria]
   Genes: DLD and DLST and OGDH

66. (arm)
   AKG + H+ + lipoamide => pmet_HMR_6411  (mitochondria)
   Genes: OGDH or DHTKD1 or OGDHL

67. (No1)
   0.00020281 prot_Q02218 [extracellular] + pmet_HMR_6411 [mitochondria] => CO2 [mitochondria] + S-succinyldihydrolipoamide [mitochondria]
   Genes: OGDH

68. (No2)
   0.00020281 prot_Q96HY7 [extracellular] + pmet_HMR_6411 [mitochondria] => CO2 [mitochondria] + S-succinyldihydrolipoamide [mitochondria]
   Genes: DHTKD1

69. (No3)
   3.9739e-06 prot_Q9ULD0 [extracellular] + pmet_HMR_6411 [mitochondria] => CO2 [mitochondria] + S-succinyldihydrolipoamide [mitochondria]
   Genes: OGDHL

70. (No2)
   pmet_HMR_3957 [mitochondria] + 9.2593e-06 prot_O43837 [extracellular] => AKG [mitochondria] + CO2 [mitochondria] + NADH [mitochondria]
   Genes: IDH3B

71. (No3)
   pmet_HMR_3957 [mitochondria] + 9.2593e-06 prot_P50213 [extracellular] => AKG [mitochondria] + CO2 [mitochondria] + NADH [mitochondria]
   Genes: IDH3A

72. (arm)
   isocitrate + NADP+ => pmet_HMR_3958  (mitochondria)
   Genes: IDH1 or IDH2

73. (No1)
   4.7646e-06 prot_O75874 [extracellular] + pmet_HMR_3958 [mitochondria] => AKG [mitochondria] + CO2 [mitochondria] + NADPH [mitochondria]
   Genes: IDH1

74. (No2)
   4.7646e-06 prot_P48735 [extracellular] + pmet_HMR_3958 [mitochondria] => AKG [mitochondria] + CO2 [mitochondria] + NADPH [mitochondria]
   Genes: IDH2

75. (reversible) (arm)
   isocitrate => pmet_HMR_4456_REV  (mitochondria)
   Genes: ACO2 or ACO1

76. (reversible) (No1)
   0.00025253 prot_Q99798 [extracellular] + pmet_HMR_4456_REV [mitochondria] => citrate [mitochondria]
   Genes: ACO2

77. (No1)
   citrate [mitochondria] + 1.7253e-06 prot_Q8N0X4 [extracellular] => acetate [mitochondria] + OAA [mitochondria]
   Genes: CLYBL

78. (reversible) (arm)
   citrate => pmet_HMR_4458_REV  (mitochondria)
   Genes: ACO2 or ACO1

79. (reversible) (No1)
   5.2411e-05 prot_Q99798 [extracellular] + pmet_HMR_4458_REV [mitochondria] => cis-aconitate [mitochondria] + H2O [mitochondria]
   Genes: ACO2

80. (arm)
   cis-aconitate + H2O => pmet_HMR_4458  (mitochondria)
   Genes: ACO2 or ACO1

81. (No1)
   8.4175e-05 prot_Q99798 [extracellular] + pmet_HMR_4458 [mitochondria] => citrate [mitochondria]
   Genes: ACO2

82. (No2)
   8.4175e-05 prot_P21399 [extracellular] + pmet_HMR_4458 [mitochondria] => citrate [mitochondria]
   Genes: ACO1

83. (arm)
   cis-aconitate + H2O => pmet_HMR_4589  (mitochondria)
   Genes: ACO2 or ACO1

84. (No1)
   8.4175e-05 prot_Q99798 [extracellular] + pmet_HMR_4589 [mitochondria] => isocitrate [mitochondria]
   Genes: ACO2

85. (reversible) (arm)
   isocitrate + NADP+ => pmet_HMR_4586_REV  (mitochondria)
   Genes: IDH1 or IDH2

86. (reversible) (No1)
   4.7646e-06 prot_O75874 [extracellular] + pmet_HMR_4586_REV [mitochondria] => H+ [mitochondria] + NADPH [mitochondria] + oxalosuccinate [mitochondria]
   Genes: IDH1

87. (arm)
   H+ + oxalosuccinate => pmet_HMR_4112  (mitochondria)
   Genes: IDH1 or IDH2

88. (No1)
   4.7646e-06 prot_O75874 [extracellular] + pmet_HMR_4112 [mitochondria] => AKG [mitochondria] + CO2 [mitochondria]
   Genes: IDH1

89. (No2)
   4.7646e-06 prot_P48735 [extracellular] + pmet_HMR_4112 [mitochondria] => AKG [mitochondria] + CO2 [mitochondria]
   Genes: IDH2

90. (arm)
   H+ + NADPH + oxalosuccinate => pmet_HMR_4586  (mitochondria)
   Genes: IDH1 or IDH2

91. (No1)
   4.7646e-06 prot_O75874 [extracellular] + pmet_HMR_4586 [mitochondria] => isocitrate [mitochondria] + NADP+ [mitochondria]
   Genes: IDH1

92. (reversible) (arm)
   isocitrate + NAD+ => pmet_HMR_4588_REV  (mitochondria)
   Genes: IDH1 or IDH2

93. (reversible) (No1)
   4.7646e-06 prot_O75874 [extracellular] + pmet_HMR_4588_REV [mitochondria] => H+ [mitochondria] + NADH [mitochondria] + oxalosuccinate [mitochondria]
   Genes: IDH1

94. (arm)
   H+ + NADH + oxalosuccinate => pmet_HMR_4588  (mitochondria)
   Genes: IDH1 or IDH2

95. (No1)
   4.7646e-06 prot_O75874 [extracellular] + pmet_HMR_4588 [mitochondria] => isocitrate [mitochondria] + NAD+ [mitochondria]
   Genes: IDH1

96. (reversible) (arm)
   isocitrate => pmet_HMR_4589_REV  (mitochondria)
   Genes: ACO2 or ACO1

97. (reversible) (No1)
   0.00025253 prot_Q99798 [extracellular] + pmet_HMR_4589_REV [mitochondria] => cis-aconitate [mitochondria] + H2O [mitochondria]
   Genes: ACO2

98. (reversible) (No2)
   0.00025253 prot_P21399 [extracellular] + pmet_HMR_4589_REV [mitochondria] => cis-aconitate [mitochondria] + H2O [mitochondria]
   Genes: ACO1

99. (No2)
   4.7646e-06 prot_P48735 [extracellular] + pmet_HMR_4588 [mitochondria] => isocitrate [mitochondria] + NAD+ [mitochondria]
   Genes: IDH2

100. (reversible) (No2)
   4.7646e-06 prot_P48735 [extracellular] + pmet_HMR_4588_REV [mitochondria] => H+ [mitochondria] + NADH [mitochondria] + oxalosuccinate [mitochondria]
   Genes: IDH2

101. (No2)
   4.7646e-06 prot_P48735 [extracellular] + pmet_HMR_4586 [mitochondria] => isocitrate [mitochondria] + NADP+ [mitochondria]
   Genes: IDH2

102. (reversible) (No2)
   4.7646e-06 prot_P48735 [extracellular] + pmet_HMR_4586_REV [mitochondria] => H+ [mitochondria] + NADPH [mitochondria] + oxalosuccinate [mitochondria]
   Genes: IDH2

103. (No2)
   8.4175e-05 prot_P21399 [extracellular] + pmet_HMR_4589 [mitochondria] => isocitrate [mitochondria]
   Genes: ACO1

104. (reversible) (No2)
   5.2411e-05 prot_P21399 [extracellular] + pmet_HMR_4458_REV [mitochondria] => cis-aconitate [mitochondria] + H2O [mitochondria]
   Genes: ACO1

105. (reversible) (No2)
   0.00025253 prot_P21399 [extracellular] + pmet_HMR_4456_REV [mitochondria] => citrate [mitochondria]
   Genes: ACO1

106. (No2)
   5.2411e-05 prot_P21399 [extracellular] + pmet_HMR_4456 [mitochondria] => isocitrate [mitochondria]
   Genes: ACO1

107. (reversible) (No2)
   1.382e-06 prot_P53597 [extracellular] + 1.382e-06 prot_Q9P2R7 [extracellular] + pmet_HMR_4147_REV [mitochondria] => CoA [mitochondria] + GTP [mitochondria] + succinate [mitochondria]
   Genes: SUCLA2 and SUCLG1

108. (reversible) (No2)
   3.9179e-06 prot_P53597 [extracellular] + 3.9179e-06 prot_Q9P2R7 [extracellular] + pmet_HMR_4152_REV [mitochondria] => ADP [mitochondria] + Pi [mitochondria] + succinyl-CoA [mitochondria]
   Genes: SUCLA2 and SUCLG1

109. (No2)
   1.382e-06 prot_P53597 [extracellular] + 1.382e-06 prot_Q9P2R7 [extracellular] + pmet_HMR_4152 [mitochondria] => ATP [mitochondria] + CoA [mitochondria] + succinate [mitochondria]
   Genes: SUCLA2 and SUCLG1

110. (No2)
   3.9179e-06 prot_P53597 [extracellular] + 3.9179e-06 prot_Q9P2R7 [extracellular] + pmet_HMR_4147 [mitochondria] => GDP [mitochondria] + Pi [mitochondria] + succinyl-CoA [mitochondria]
   Genes: SUCLA2 and SUCLG1

111. (arm)
   H+ + oxalosuccinate => pmet_HMR_4111  (cytosol)
   Genes: IDH1 or IDH2

112. (No1)
   4.7646e-06 prot_O75874 [extracellular] + pmet_HMR_4111 [cytosol] => AKG [cytosol] + CO2 [cytosol]
   Genes: IDH1

113. (No2)
   4.7646e-06 prot_P48735 [extracellular] + pmet_HMR_4111 [cytosol] => AKG [cytosol] + CO2 [cytosol]
   Genes: IDH2

114. (arm)
   H+ + oxalosuccinate => pmet_HMR_4113  (peroxisome)
   Genes: IDH1 or IDH2

115. (No1)
   4.7646e-06 prot_O75874 [extracellular] + pmet_HMR_4113 [peroxisome] => AKG [peroxisome] + CO2 [peroxisome]
   Genes: IDH1

116. (No2)
   4.7646e-06 prot_P48735 [extracellular] + pmet_HMR_4113 [peroxisome] => AKG [peroxisome] + CO2 [peroxisome]
   Genes: IDH2

117. (No1)
   H+ [cytosol] + NADH [cytosol] + OAA [cytosol] + 3.5251e-08 prot_P40925 [extracellular] => malate [cytosol] + NAD+ [cytosol]
   Genes: MDH1

118. (reversible) (No1)
   malate [cytosol] + NAD+ [cytosol] + 1.1111e-06 prot_P40925 [extracellular] => H+ [cytosol] + NADH [cytosol] + OAA [cytosol]
   Genes: MDH1

119. (reversible) (No1)
   malate [cytosol] + 5.144e-07 prot_P07954 [extracellular] => fumarate [cytosol] + H2O [cytosol]
   Genes: FH

120. (No1)
   fumarate [cytosol] + H2O [cytosol] + 1.3603e-06 prot_P07954 [extracellular] => malate [cytosol]
   Genes: FH

121. (No1)
   ATP [cytosol] + citrate [cytosol] + CoA [cytosol] + 1.7361e-05 prot_P53396 [extracellular] => acetyl-CoA [cytosol] + ADP [cytosol] + OAA [cytosol] + Pi [cytosol]
   Genes: ACLY

122. (arm)
   citrate => pmet_HMR_4454  (cytosol)
   Genes: ACO1 or IREB2

123. (No1)
   pmet_HMR_4454 [cytosol] + 5.2411e-05 prot_P21399 [extracellular] => isocitrate [cytosol]
   Genes: ACO1

124. (reversible) (arm)
   isocitrate => pmet_HMR_4454_REV  (cytosol)
   Genes: ACO1 or IREB2

125. (reversible) (No1)
   0.00025253 prot_P21399 [extracellular] + pmet_HMR_4454_REV [cytosol] => citrate [cytosol]
   Genes: ACO1

126. Citrate Lyase (No1)
   citrate [cytosol] + 1.7253e-06 prot_Q8N0X4 [extracellular] => acetate [cytosol] + OAA [cytosol]
   Genes: CLYBL

127. (reversible) (No2)
   0.00025253 prot_P48200 [extracellular] + pmet_HMR_4454_REV [cytosol] => citrate [cytosol]
   Genes: IREB2

128. (reversible) (arm)
   isocitrate + NADP+ => pmet_HMR_4585_REV  (cytosol)
   Genes: IDH1 or IDH2

129. (reversible) (No1)
   4.7646e-06 prot_O75874 [extracellular] + pmet_HMR_4585_REV [cytosol] => H+ [cytosol] + NADPH [cytosol] + oxalosuccinate [cytosol]
   Genes: IDH1

130. (arm)
   H+ + NADPH + oxalosuccinate => pmet_HMR_4585  (cytosol)
   Genes: IDH1 or IDH2

131. (No1)
   4.7646e-06 prot_O75874 [extracellular] + pmet_HMR_4585 [cytosol] => isocitrate [cytosol] + NADP+ [cytosol]
   Genes: IDH1

132. (No2)
   4.7646e-06 prot_P48735 [extracellular] + pmet_HMR_4585 [cytosol] => isocitrate [cytosol] + NADP+ [cytosol]
   Genes: IDH2

133. (reversible) (No2)
   4.7646e-06 prot_P48735 [extracellular] + pmet_HMR_4585_REV [cytosol] => H+ [cytosol] + NADPH [cytosol] + oxalosuccinate [cytosol]
   Genes: IDH2

134. (No2)
   pmet_HMR_4454 [cytosol] + 5.2411e-05 prot_P48200 [extracellular] => isocitrate [cytosol]
   Genes: IREB2

135. (arm)
   H+ + NADPH + oxalosuccinate => pmet_HMR_4587  (peroxisome)
   Genes: IDH1 or IDH2

136. (No1)
   4.7646e-06 prot_O75874 [extracellular] + pmet_HMR_4587 [peroxisome] => isocitrate [peroxisome] + NADP+ [peroxisome]
   Genes: IDH1

137. (reversible) (arm)
   isocitrate + NADP+ => pmet_HMR_4587_REV  (peroxisome)
   Genes: IDH1 or IDH2

138. (reversible) (No1)
   4.7646e-06 prot_O75874 [extracellular] + pmet_HMR_4587_REV [peroxisome] => H+ [peroxisome] + NADPH [peroxisome] + oxalosuccinate [peroxisome]
   Genes: IDH1

139. (reversible) (No2)
   4.7646e-06 prot_P48735 [extracellular] + pmet_HMR_4587_REV [peroxisome] => H+ [peroxisome] + NADPH [peroxisome] + oxalosuccinate [peroxisome]
   Genes: IDH2

140. (No2)
   4.7646e-06 prot_P48735 [extracellular] + pmet_HMR_4587 [peroxisome] => isocitrate [peroxisome] + NADP+ [peroxisome]
   Genes: IDH2

Genes: IDH1, IDH2, OXCT1, IDH3G, IDH3B, IDH3A, MDH1, MDH2, CS, SUCLG1, SUCLG2, SUCLA2, ACLY, OGDH, DHTKD1, OGDHL, FH, ACO1, IREB2, ACO2, GRHPR, SDHA, SDHB, SDHC, SDHD, CLYBL, DLD, DLST, ALDOA, ALDH3B1, ALDH3A2, ALDH9A1, ALDH7A1, ALDH1A3, ALDH2, ALDH1B1, LDHB, UEVLD, LDHD, LDHA